A KEGG organism pathway
Organism: Dokdonia sp. Dokd-P16 (Prokaryotes > Bacteria > Bacteroidota > Dokdonia)
Derived from the reference map by orthology, which does not show that the pathway is active here.

Reaction sequence 1
Step 1: 5-Phospho-alpha-D-ribose 1-diphosphate <=> 1-(5-Phospho-D-ribosyl)-ATP. 1-(5-Phospho-D-ribosyl)-ATP + Diphosphate <=> ATP + 5-Phospho-alpha-D-ribose 1-diphosphate (R01071, EC 2.4.2.17). Catalysed by ATP phosphoribosyltransferase: DCS32_14525.
Step 2: 1-(5-Phospho-D-ribosyl)-ATP => Phosphoribosyl-AMP. 1-(5-Phospho-D-ribosyl)-ATP + H2O <=> Phosphoribosyl-AMP + Diphosphate (R04035, EC 3.6.1.31). Catalysed by phosphoribosyl-AMP cyclohydrolase / phosphoribosyl-ATP pyrophosphohydrolase: DCS32_14970.
Step 3: Phosphoribosyl-AMP => 5-(5-Phospho-D-ribosylaminoformimino)-1-(5-phosphoribosyl)-imidazole-4-carboxamide. Phosphoribosyl-AMP + H2O <=> 5-(5-Phospho-D-ribosylaminoformimino)-1-(5-phosphoribosyl)-imidazole-4-carboxamide (R04037, EC 3.5.4.19). Catalysed by phosphoribosyl-AMP cyclohydrolase / phosphoribosyl-ATP pyrophosphohydrolase: DCS32_14970.
Step 4: 5-(5-Phospho-D-ribosylaminoformimino)-1-(5-phosphoribosyl)-imidazole-4-carboxamide <=> N-(5'-Phospho-D-1'-ribulosylformimino)-5-amino-1-(5''-phospho-D-ribosyl)-4-imidazolecarboxamide (R04640, EC 5.3.1.16). Catalysed by phosphoribosylformimino-5-aminoimidazole carboxamide ribotide isomerase: hisA (DCS32_14500).
Step 5: N-(5'-Phospho-D-1'-ribulosylformimino)-5-amino-1-(5''-phospho-D-ribosyl)-4-imidazolecarboxamide => D-erythro-1-(Imidazol-4-yl)glycerol 3-phosphate. N-(5'-Phospho-D-1'-ribulosylformimino)-5-amino-1-(5''-phospho-D-ribosyl)-4-imidazolecarboxamide + L-Glutamine <=> D-erythro-1-(Imidazol-4-yl)glycerol 3-phosphate + 1-(5'-Phosphoribosyl)-5-amino-4-imidazolecarboxamide + L-Glutamate (R04558, EC 4.3.2.10). Catalysed by imidazole glycerol-phosphate synthase subunit HisF: DCS32_14975; imidazole glycerol-phosphate synthase subunit HisH: hisH (DCS32_14505).
Step 6: D-erythro-1-(Imidazol-4-yl)glycerol 3-phosphate => 3-(Imidazol-4-yl)-2-oxopropyl phosphate. D-erythro-1-(Imidazol-4-yl)glycerol 3-phosphate <=> 3-(Imidazol-4-yl)-2-oxopropyl phosphate + H2O (R03457, EC 4.2.1.19). Catalysed by imidazoleglycerol-phosphate dehydratase / histidinol-phosphatase: DCS32_14510.
Step 7: 3-(Imidazol-4-yl)-2-oxopropyl phosphate <=> L-Histidinol phosphate. L-Histidinol phosphate + 2-Oxoglutarate <=> 3-(Imidazol-4-yl)-2-oxopropyl phosphate + L-Glutamate (R03243, EC 2.6.1.9). Catalysed by histidinol-phosphate aminotransferase: hisC (DCS32_14515).
Step 8: L-Histidinol phosphate => L-Histidinol. L-Histidinol phosphate + H2O <=> L-Histidinol + Orthophosphate (R03013, EC 3.1.3.15). Catalysed by imidazoleglycerol-phosphate dehydratase / histidinol-phosphatase: DCS32_14510.
Step 9: L-Histidinol => L-Histidinal. L-Histidinol + NAD+ <=> L-Histidinal + NADH + H+ (R03012, EC 1.1.1.23). Catalysed by histidinol dehydrogenase: hisD (DCS32_14520).
Step 10: L-Histidinal => L-Histidine. L-Histidinal + H2O + NAD+ <=> L-Histidine + NADH + H+ (R01163, EC 1.1.1.23). Catalysed by histidinol dehydrogenase: hisD.

Reaction sequence 2 (genes listed for only part of it)
Step 1: L-Histidine => Urocanate. L-Histidine <=> Urocanate + Ammonia (R01168, EC 4.3.1.3). Catalysed by histidine ammonia-lyase: hutH (DCS32_13565).
Step 2: Urocanate => 4-Imidazolone-5-propanoate. 4-Imidazolone-5-propanoate <=> Urocanate + H2O (R02914, EC 4.2.1.49). Catalysed by urocanate hydratase: DCS32_03870.
Step 3: 4-Imidazolone-5-propanoate => N-Formimino-L-glutamate. 4-Imidazolone-5-propanoate + H2O <=> N-Formimino-L-glutamate (R02288, EC 3.5.2.7). Catalysed by imidazolonepropionase: DCS32_12755.
Step 4: N-Formimino-L-glutamate => N-Formyl-L-glutamate. Reaction R02286. No gene is listed for this step.
Step 5: N-Formyl-L-glutamate => L-Glutamate. Reaction R00525. No gene is listed for this step.
Alternative to steps 4-5: N-Formimino-L-glutamate => L-Glutamate. N-Formimino-L-glutamate + H2O <=> L-Glutamate + Formamide (R02285, EC 3.5.3.8). Catalysed by formiminoglutamase: DCS32_12745.

Further reactions
L-Histidine => Hercynine. L-Histidine + 3 S-Adenosyl-L-methionine + H+ <=> Hercynine + 3 S-Adenosyl-L-homocysteine (R01169, EC 2.1.1.44). Catalysed by L-histidine Nalpha-methyltransferase: DCS32_08115.
Imidazole-4-acetaldehyde => Imidazole-4-acetate. Imidazole-4-acetaldehyde + NAD+ + H2O <=> Imidazole-4-acetate + NADH + H+ (R04065, EC 1.2.1.3). Catalysed by aldehyde dehydrogenase (NAD+): DCS32_10435.
N-Methylhistamine => Methylimidazole acetaldehyde. N-Methylhistamine + H2O + Oxygen <=> Methylimidazole acetaldehyde + Ammonia + Hydrogen peroxide (R04674, EC 1.4.3.4). Catalysed by monoamine oxidase: DCS32_14730.

Name of this pathway: Histidine metabolism - Dokdonia sp. Dokd-P16
KEGG pathway dod00340
Class: Metabolism > Amino acid metabolism

Modules complete in this genome
Histidine biosynthesis, PRPP => histidine (M00026)
Histidine degradation, histidine => N-formiminoglutamate => glutamate (M00045)
